Biotin metabolism in Niastella vici
Subsystem of 1703345.0 (lanl/friendlyNets), a genome-scale metabolic model of Niastella vici. It holds 7 reactions and 5 genes.
The model file names no subsystems; reactions are grouped by the subsystem or pathway that their identifiers have in BiGG, VMH, KEGG or MetaCyc, so a group may be only a fragment of its pathway.

1. Biotin:CoA ligase (AMP-forming) (rxn00792_c0), EC 6.2.1.11, 6.3.4.10, 6.3.4.11
   BIOT + ATP → PPi + Biotinyl-5-AMP  (cytosol)
   Genes: WP_245843491.1

2. Biotinyl-5'-AMP:apo-[carboxylase] ligase (AMP-forming) (rxn06864_c0), EC 6.3.4.10, 6.3.4.11, 6.3.4.15
   Biotinyl-5-AMP + Apo-[carboxylase] ⇌ AMP + H+ + Holo-[carboxylase]  (cytosol)
   Genes: WP_245843491.1

3. 6-Carboxyhexanoyl-CoA:L-alanine C-carboxyhexanoyltransferase (decarboxylating) (rxn02297_c0), EC 2.3.1.47
   Pimeloyl-CoA + L-Alanine + H+ → CoA + CO2 + 8-Amino-7-oxononanoate  (cytosol)
   Genes: WP_081155993.1

4. S-Adenosyl-L-methionine:8-amino-7-oxononanoate aminotransferase (rxn02312_c0), EC 2.6.1.62
   8-Amino-7-oxononanoate + S-Adenosyl-L-methionine ⇌ 7-8-Diaminononanoate + S-Adenosyl-4-methylthio-2-oxobutanoate  (cytosol)
   Genes: WP_081150656.1 or WP_081149428.1

5. 7,8-Diaminononanoate:carbon-dioxide cyclo-ligase (rxn02277_c0), EC 6.3.3.3
   ATP + CO2 + 7-8-Diaminononanoate → Dethiobiotin + ADP + Phosphate + 3 H+  (cytosol)
   Genes: WP_081150735.1

6. pimelyl-[acyl-carrier protein] methyl ester hydrolase (rxn16573_c0), EC 3.1.1.85
   H2O + O-[S-(6-methoxycarbonylhexanoyl)pantetheine-4'-phosphoryl]-L-serine(1-) residue → Methanol + 7-Hydroxy-7-oxoheptanoyl-[acyl-carrier protein]  (cytosol)

7. RXN-11484 (rxn21864_c0), EC 2.3.1.47
   7-Hydroxy-7-oxoheptanoyl-[acyl-carrier protein] + L-Alanine + H+ → CO2 + 8-Amino-7-oxononanoate + ACP  (cytosol)
   Genes: WP_081155993.1

Genes: WP_245843491.1, WP_081150656.1, WP_081149428.1, WP_081150735.1, WP_081155993.1